Aromatic Acid Breakdown in an organism or community that the file does not name
Subsystem of lane821s003038_bin.1.o (franciscozorrilla/soil_auxo), a genome-scale metabolic model of an organism or community that the file does not name. It holds 3 reactions and 3 genes.
The model file names no subsystems; reactions are grouped by the subsystem or pathway that their identifiers have in BiGG, VMH, KEGG or MetaCyc, so a group may be only a fragment of its pathway.

1. HPA permease
   3 Hydroxyphenylacetic acid C8H8O3 [periplasm] + H+ [periplasm] -> 3 Hydroxyphenylacetic acid C8H8O3 [cytosol] + H+ [cytosol]
   Genes: k141_156_flag_0_multi_1414_1518_len_117468_30

2. HPA monooxygenase, EC 1.14.13.3, 1.14.14.9
   3 Hydroxyphenylacetic acid C8H8O3 + H+ + NADH + O2 -> 3-4-Dihydroxyphenylacetate + H2O + NAD+  (cytosol)
   Genes: k141_53_flag_0_multi_1291_8251_len_177249_40

3. OPET decarboxylase
   5-Carboxy-2-oxohept-3-enedioate + H+ -> 2-Hydroxyhepta-2-4-dienedioate + CO2  (cytosol)
   Genes: k141_330_flag_0_multi_1390_7355_len_126266_108

Genes: k141_156_flag_0_multi_1414_1518_len_117468_30, k141_53_flag_0_multi_1291_8251_len_177249_40, k141_330_flag_0_multi_1390_7355_len_126266_108